One subsystem of AGORA2 Lysinibacillus fusiformis ZB2, a genome-scale metabolic model of Lysinibacillus fusiformis ZB2, version 2.01: 4 reactions and 9 genes.
Reactions are grouped by the subsystem they have in other AGORA2 strains.

reaction | equation | compartment | EC | gene rule | PMID
L-arabinitol:NADP oxidoreductase | L-arabinitol + NADP+ <=> L-arabinose + H+ + NADPH | cytoplasm | 1.1.1.21 | g.25748.CDS.3369 or g.25748.CDS.341 or g.25748.CDS.3943 | -
L-arabinose isomerase | L-arabinose <=> L-Ribulose | cytoplasm | 5.3.1.4 | g.25748.CDS.2442 or g.25748.CDS.3053 or g.25748.CDS.875 or g.25748.CDS.1718 | -
D ribose aldose ketose isomerase | D-ribose <=> D-ribulose | cytoplasm | - | g.25748.CDS.3870 | -
L-ribulose-5-phosphate 3-epimerase | L-Ribulose 5-phosphate <=> L-Xylulose 5-phosphate | cytoplasm | - | 1231627.3.3432_38.peg | -

Subsystem: Pentose and glucuronate interconversions